One subsystem of akk_GCF_000020225.1 (Zhangjyfree/fast-mic-manuscript), a genome-scale metabolic model of an organism or community that the file does not name: 6 reactions and 6 genes.

1. Lactose galactohydrolase, EC 3.2.1.23
   H2O + LACT -> D-Glucose + Galactose  (cytosol)
   Genes: NC_010655_1_1671 or NC_010655_1_1693 or NC_010655_1_292 or NC_010655_1_542 or NC_010655_1_775 or NC_010655_1_828

2. Lactose galactohydrolase, EC 3.2.1.108
   H2O + beta-Lactose -> beta D-Galactose + beta-D-Glucose  (cytosol)
   Genes: NC_010655_1_1671 or NC_010655_1_828

3. Lactose galactohydrolase, EC 3.2.1.23
   H2O + LACT -> Galactose + ALPHA-D-GLUCOSE  (cytosol)
   Genes: NC_010655_1_1671 or NC_010655_1_1693 or NC_010655_1_292 or NC_010655_1_542 or NC_010655_1_775 or NC_010655_1_828

4. Lactose galactohydrolase, EC 3.2.1.108
   H2O + LACT -> beta D-Galactose + ALPHA-D-GLUCOSE  (cytosol)
   Genes: NC_010655_1_1671 or NC_010655_1_828

5. Lactase, EC 3.2.1.108
   H2O + LACT -> beta D-Galactose + beta-D-Glucose  (cytosol)
   Genes: NC_010655_1_1671 or NC_010655_1_828

6. Lactose galactohydrolase, EC 3.2.1.108
   H2O + beta-Lactose -> D-Glucose + Galactose  (cytosol)
   Genes: NC_010655_1_1671 or NC_010655_1_828

Genes: NC_010655_1_1671, NC_010655_1_1693, NC_010655_1_292, NC_010655_1_542, NC_010655_1_775, NC_010655_1_828

Subsystem: LNT-DEGRADATION